One subsystem of EMBL GEMs Campylobacter concisus ATCC 33237, a genome-scale metabolic model of Campylobacter concisus ATCC 33237: 7 reactions and 6 genes.
The model file names no subsystems; reactions are grouped by the subsystem or pathway that their identifiers have in BiGG, VMH, KEGG or MetaCyc, so a group may be only a fragment of its pathway.

1. Dihydroxy acid dehydratase  2 3 dihydroxy 3 methylpentanoate
   (R)-2,3-Dihydroxy-3-methylpentanoate -> H2O + R 2 Oxo 3 methylpentanoate  (cytosol)
   Genes: ilvD [WP_054197311_1]

2. Isoleucine dehydrogenase, EC 1.4.1.20, 1.4.1.9
   H2O + L-Isoleucine + NAD+ <-> H+ + NADH + Ammonium + R 2 Oxo 3 methylpentanoate  (cytosol)

3. Imidazole glycerol 3 phosphate synthase, EC 2.4.2.-, 4.1.3.-, 4.3.2.
   L-Glutamine + 5-[(5-phospho-1-deoxyribulos-1-ylamino)methylideneamino]-1-(5-phosphoribosyl)imidazole-4-carboxamide -> 5-Amino-1-(5-Phospho-D-ribosyl)imidazole-4-carboxamide + D-erythro-1-(Imidazol-4-yl)glycerol 3-phosphate + L-Glutamate + 2 H+  (cytosol)
   Genes: hisF [WP_054197330_1]

4. Histidinol phosphate transaminase, EC 2.6.1.9
   L-Glutamate + 3-(Imidazol-4-yl)-2-oxopropyl phosphate -> 2-Oxoglutarate + H+ + L-Histidinol phosphate  (cytosol)
   Genes: hisC [WP_054197023_1] or hisH [WP_054197043_1]

5. Phosphoribosyl AMP cyclohydrolase, EC 3.5.4.19
   H+ + H2O + 1-(5-Phosphoribosyl)-AMP -> 1-(5-Phosphoribosyl)-5-[(5-phosphoribosylamino)methylideneamino]imidazole-4-carboxamide  (cytosol)
   Genes: hisIE [WP_054196074_1]

6. L methionine R oxide reductase  trdrd
   Reduced thioredoxin + L methionine R oxide -> H2O + L-Methionine + Oxidized thioredoxin  (cytosol)
   Genes: msrB [WP_054196467_1]

7. L methionine R oxide  H2O2
   Hydrogen peroxide + L-Methionine -> H2O + L methionine R oxide  (cytosol)
   Genes: msrB [WP_054196467_1]

Genes: ilvD, hisC, hisH, hisF, msrB, hisIE

Subsystem: Amino acids and related molecules